Organism: Saccharomyces cerevisiae
Category: Metabolic

Summary:
The biosynthesis of cardiolipin (CL) begins in the endoplasmic reticulum. Glycerone phosphate interacts with an NADPH resulting in the release of NADP and glycerol 3-phosphate. Glycerol 3-phosphate reacts with glycerol-3-phosphate O-acyltransferase resulting in the release of 1-acyl-sn-glycerol 3-phosphate (lysophosphatidic acid or LysoPA). The resulting compound reacts with an acyl-CoA via lysophosphatidate acyltransferase, resulting in the release of a phosphatidic acid (PA or 1,2-diacyl-sn-glycerol 3-phosphate). Phosphatidic acid is transported to the mitochondrial outer membrane. Once in, it gets transported into the mitochondrial inner membrane. The phosphatidic acid reacts with cytidine triphosphate through a phosphatidate cytidyltransferase resulting in the release of a CDP-diacylglycerol (CDP-DG). The resulting compound reacts with a glycerol 3-phosphate through a CDP-diacylglycerol-glycerol-3-phosphate 3-phosphatidyltransferase resulting in the release of cytidine monophosphate and phosphatidylglycerophosphate (PGP). PGP reacts with phosphatidylglycerophosphatase GEP4 resulting in the release of phosphatidylglycerol (PG). PG reacts with a CDP-DG through a cardiolipin synthase resulting in the release of CL and cytidine monophosphate. Cardiolipin remodelling begins with the removal of an acyl chain to form 1-monolysocardiolipin (1-MLCL) via the lipase Cld1p. This is followed by the enzyme Taz1p transferring an acyl chain from a phospholipid (e.g. phosphatidylcholine) to reform cardiolipin.

Proteins:
Glycerol-3-phosphate O-acyltransferase 2 (GPT2, P36148); Glycerol-3-phosphate O-acyltransferase 1 (SCT1, P32784); acyl-CoA:lyso-phospholipid acyltransferase (ALE1, Q08548); Probable 1-acyl-sn-glycerol-3-phosphate acyltransferase (SLC1, P33333); Lipase 4 (TGL4, P36165); Lysophosphatidic acid:oleoyl-CoA acyltransferase 1 (LOA1, Q06508); Lipase 5 (TGL5, Q12043); CDP-diacylglycerol--glycerol-3-phosphate 3-phosphatidyltransferase (PGS1, P25578); Phosphatidate cytidylyltransferase, mitochondrial (TAM41, P53230); Phosphatidylglycerophosphatase GEP4, mitochondrial (GEP4, P38812); Protein UPS1, mitochondrial (UPS1, Q05776); Mitochondrial distribution and morphology protein 34 (MDM34, P53083); Phosphatidate cytidylyltransferase (CDS1, P38221); Mitochondrial distribution and morphology protein 35 (MDM35, O60200); Maintenance of mitochondrial morphology protein 1 (MMM1, P41800); Mitochondrial distribution and morphology protein 10 (MDM10, P18409); Mitochondrial distribution and morphology protein 12 (MDM12, Q92328); Cardiolipin synthase (CMP-forming) (CRD1, Q07560); lipase Cldp1 (CENPK1137D_3078, N1P9W4); transacylase Taz1p (CENPK1137D_1833, N1NWI7)

Metabolites:
(2E)-Hexadecenoyl-CoA; 1-MLCL(0:0/12:0/14:0/16:1(9Z)); 1-palmitoylglycerol 3-phosphate; 2-MLCL(12:0/14:0/16:1(9Z)/0:0); CDP-DG(12:0/14:0); CDP-DG(16:1(9Z)/28:0); CL(12:0/14:0/16:1(9Z)/28:0); Coenzyme A; Cytidine monophosphate; Cytidine triphosphate; Glycerol 3-phosphate; Glycerone phosphate; Hydrogen Ion; NADP; NADPH; PA(12:0/14:0); PG(16:0/16:0); PGP(16:0/16:0); Palmityl-CoA; Phosphate; Pyrophosphate; Water

Reactions:
1. Hydrogen Ion + Glycerone phosphate + NADPH => NADP + Glycerol 3-phosphate
2. (2E)-Hexadecenoyl-CoA + Glycerol 3-phosphate => Coenzyme A + 1-palmitoylglycerol 3-phosphate; enzyme: Glycerol-3-phosphate O-acyltransferase (GPT2, SCT1)
3. Palmityl-CoA + 1-palmitoylglycerol 3-phosphate => Coenzyme A + PA(12:0/14:0); enzyme: oleoyl-CoA: lysophosphatidate acyltransferase (LOA1, ALE1, TGL4, SLC1, TGL5)
4. Transport: PA(12:0/14:0) [Mitochondrial Outer Membrane] => PA(12:0/14:0) [Inner Membrane]; transporter: Ups1/Mdm35p heterodimer (UPS1, MDM35)
5. Transport: PA(12:0/14:0) [Endoplasmic Reticulum] => PA(12:0/14:0) [Mitochondrial Outer Membrane]; transporter: ERMES COMPLEX (MMM1, MDM12, MDM10, MDM34)
6. Cytidine triphosphate + Hydrogen Ion + PA(12:0/14:0) => CDP-DG(12:0/14:0) + Pyrophosphate; enzyme: Phosphatidate cytidylyltransferase (CDS1, TAM41); EC 2.7.7.41
7. CDP-DG(12:0/14:0) + Glycerol 3-phosphate => Cytidine monophosphate + PGP(16:0/16:0) + Hydrogen Ion; enzyme: CDP-diacylglycerol--glycerol-3-phosphate 3-phosphatidyltransferase (PGS1); EC 2.7.8.5
8. Water + PGP(16:0/16:0) => PG(16:0/16:0) + Phosphate; enzyme: Phosphatidylglycerophosphatase GEP4, mitochondrial (GEP4); EC 3.1.3.27
9. PG(16:0/16:0) + CDP-DG(16:1(9Z)/28:0) => Cytidine monophosphate + Hydrogen Ion + CL(12:0/14:0/16:1(9Z)/28:0); enzyme: Cardiolipin synthase (CMP-forming) (CRD1); EC 2.7.8.41
10. CL(12:0/14:0/16:1(9Z)/28:0) => CL(12:0/14:0/16:1(9Z)/28:0) (the change is not specified)
11. CL(12:0/14:0/16:1(9Z)/28:0) => 1-MLCL(0:0/12:0/14:0/16:1(9Z)); enzyme: lipase Cldp1 (CENPK1137D_3078)
12. 1-MLCL(0:0/12:0/14:0/16:1(9Z)) => 2-MLCL(12:0/14:0/16:1(9Z)/0:0)
13. 2-MLCL(12:0/14:0/16:1(9Z)/0:0) => 2-MLCL(12:0/14:0/16:1(9Z)/0:0) (the change is not specified)
14. 2-MLCL(12:0/14:0/16:1(9Z)/0:0) => CL(12:0/14:0/16:1(9Z)/28:0); enzyme: transacylase Taz1p (CENPK1137D_1833)

Pathway: Cardiolipin Biosynthesis CL(12:0/14:0/16:1(9Z)/28:0) (SMP0005450, PW006248)